bg11-EX_photon_e478.046-treatment_0h_30Context_Model (extrevaro/e-merlin): Glycerophospholipid metabolism
Organism: an organism or community that the file does not name
25 reactions and 7 genes.
The model file names no subsystems; reactions are grouped by the subsystem or pathway that their identifiers have in BiGG, VMH, KEGG or MetaCyc, so a group may be only a fragment of its pathway.

reaction | equation | compartment | EC | gene rule | PMID
G3PD1ir: Glycerol 3 phosphate dehydrogenase  NAD | H+ + NADH + Dihydroxyacetone phosphate ⇌ NAD+ + Glycerol 3-phosphate | cytosol | 1.1.1.8, 1.1.1.94 | SGL_RS04330 | -
G3PAT160: Glycerol-3-phosphate acyltransferase (C16:0) | Palmitoyl-ACP (n-C16:0ACP) + Glycerol 3-phosphate → Acyl carrier protein + 1-hexadecanoyl-sn-glycerol 3-phosphate | cytosol | 2.3.1.15 | SGL_RS04070 or SGL_RS09225 | -
AGPAT160: 1-hexadecanoyl-sn-glycerol 3-phosphate O-acyltransferase (n-C16:0) | Palmitoyl-ACP (n-C16:0ACP) + 1-hexadecanoyl-sn-glycerol 3-phosphate → Acyl carrier protein + 1,2-dihexadecanoyl-sn-glycerol 3-phosphate | cytosol | 2.3.1.51 | SGL_RS12400 | -
DASYN160: CDP-diacylglycerol synthetase (n-C16:0) | H+ + 1,2-dihexadecanoyl-sn-glycerol 3-phosphate + CTP C9H12N3O14P3 → Diphosphate + CDP-1,2-dihexadecanoylglycerol | cytosol | 2.7.7.41 | SGL_RS07110 | -
PGSA160: Phosphatidylglycerol synthase (n-C16:0) | CDP-1,2-dihexadecanoylglycerol + Glycerol 3-phosphate → H+ + CMP C9H12N3O8P + Phosphatidylglycerophosphate (dihexadecanoyl, n-C16:0) | cytosol | 2.7.8.5 | SGL_RS11680 | -
PGPP160: Phosphatidylglycerol phosphate phosphatase (n-C16:0) | H2O + Phosphatidylglycerophosphate (dihexadecanoyl, n-C16:0) → Phosphate + Phosphatidylglycerol (dihexadecanoyl, n-C16:0) | cytosol | 3.1.3.27 | - | -
PAPA160: Phosphatidate phosphatase (n-C16:0) | H2O + 1,2-dihexadecanoyl-sn-glycerol 3-phosphate → Phosphate + 1,2-Diacyl-sn-glycerol (dihexadecanoyl, n-C16:0) | cytosol | 3.1.3.4 | SGL_RS14980 | -
G3PAT161: Glycerol-3-phosphate acyltransferase (C16:1) | Cis-hexadec-9-enoyl-[acyl-carrier protein] (n-C16:1) + Glycerol 3-phosphate → Acyl carrier protein + 1-hexadec-9-enoyl-sn-glycerol 3-phosphate | cytosol | 2.3.1.15 | SGL_RS04070 or SGL_RS09225 | -
AGPAT161: 1-hexadec-7-enoyl-sn-glycerol 3-phosphate O-acyltransferase (n-C16:1) | Cis-hexadec-9-enoyl-[acyl-carrier protein] (n-C16:1) + 1-hexadec-9-enoyl-sn-glycerol 3-phosphate → Acyl carrier protein + 1,2-dihexadec-9-enoyl-sn-glycerol 3-phosphate | cytosol | 2.3.1.51 | SGL_RS12400 | -
DASYN161: CDP-diacylglycerol synthetase (n-C16:1) | H+ + 1,2-dihexadec-9-enoyl-sn-glycerol 3-phosphate + CTP C9H12N3O14P3 → Diphosphate + CDP-1,2-dihexadec-9-enoylglycerol | cytosol | 2.7.7.41 | SGL_RS07110 | -
PGSA161: Phosphatidylglycerol synthase (n-C16:1) | CDP-1,2-dihexadec-9-enoylglycerol + Glycerol 3-phosphate → H+ + CMP C9H12N3O8P + Phosphatidylglycerophosphate (dihexadec-9-enoyl, n-C16:1) | cytosol | 2.7.8.5 | SGL_RS11680 | -
PGPP161: Phosphatidylglycerol phosphate phosphatase (n-C16:1) | H2O + Phosphatidylglycerophosphate (dihexadec-9-enoyl, n-C16:1) → Phosphate + Phosphatidylglycerol (dihexadec-9-enoyl, n-C16:1) | cytosol | 3.1.3.27 | - | -
PAPA161: Phosphatidate phosphatase (n-C16:1) | H2O + 1,2-dihexadec-9-enoyl-sn-glycerol 3-phosphate → Phosphate + 1,2-Diacyl-sn-glycerol (dihexadec-9-enoyl, n-C16:1) | cytosol | - | SGL_RS14980 | -
G3PAT180: Glycerol-3-phosphate acyltransferase (C18:0) | Octadecanoyl-ACP (n-C18:0ACP) + Glycerol 3-phosphate → Acyl carrier protein + 1-octadecanoyl-sn-glycerol 3-phosphate | cytosol | 2.3.1.15 | SGL_RS04070 or SGL_RS09225 | -
AGPAT180: 1-octadecanoyl-sn-glycerol 3-phosphate O-acyltransferase (n-C18:0) | 1-octadecanoyl-sn-glycerol 3-phosphate + Octadecanoyl-ACP (n-C18:0ACP) → Acyl carrier protein + 1,2-dioctadecanoyl-sn-glycerol 3-phosphate | cytosol | 2.3.1.51 | SGL_RS12400 | -
DASYN180: CDP-diacylglycerol synthetase (n-C18:0) | H+ + 1,2-dioctadecanoyl-sn-glycerol 3-phosphate + CTP C9H12N3O14P3 → Diphosphate + CDP-1,2-dioctadecanoylglycerol | cytosol | 2.7.7.41 | SGL_RS07110 | -
PGSA180: Phosphatidylglycerol synthase (n-C18:0) | CDP-1,2-dioctadecanoylglycerol + Glycerol 3-phosphate → H+ + CMP C9H12N3O8P + Phosphatidylglycerophosphate (dioctadecanoyl, n-C18:0) | cytosol | 2.7.8.5 | SGL_RS11680 | -
PGPP180: Phosphatidylglycerol phosphate phosphatase (n-C18:0) | H2O + Phosphatidylglycerophosphate (dioctadecanoyl, n-C18:0) → Phosphate + Phosphatidylglycerol (dioctadecanoyl, n-C18:0) | cytosol | 3.1.3.27 | - | -
PAPA180: Phosphatidate phosphatase (n-C18:0) | H2O + 1,2-dioctadecanoyl-sn-glycerol 3-phosphate → Phosphate + 1,2-Diacyl-sn-glycerol (dioctadecanoyl, n-C18:0) | cytosol | - | SGL_RS14980 | -
G3PAT181: Glycerol-3-phosphate acyltransferase (C18:1) | Cis-octadec-11-enoyl-[acyl-carrier protein] (n-C18:1) + Glycerol 3-phosphate → Acyl carrier protein + 1-octadec-11-enoyl-sn-glycerol 3-phosphate | cytosol | 2.3.1.15 | SGL_RS04070 or SGL_RS09225 | -
AGPAT181: 1-octadec-7-enoyl-sn-glycerol 3-phosphate O-acyltransferase (n-C18:1) | 1-octadec-11-enoyl-sn-glycerol 3-phosphate + Cis-octadec-11-enoyl-[acyl-carrier protein] (n-C18:1) → Acyl carrier protein + 1,2-dioctadec-11-enoyl-sn-glycerol 3-phosphate | cytosol | 2.3.1.51 | SGL_RS12400 | -
DASYN181: CDP-diacylglycerol synthetase (n-C18:1) | H+ + 1,2-dioctadec-11-enoyl-sn-glycerol 3-phosphate + CTP C9H12N3O14P3 → Diphosphate + CDP-1,2-dioctadec-11-enoylglycerol | cytosol | 2.7.7.41 | SGL_RS07110 | -
PGSA181: Phosphatidylglycerol synthase (n-C18:1) | CDP-1,2-dioctadec-11-enoylglycerol + Glycerol 3-phosphate → H+ + CMP C9H12N3O8P + Phosphatidylglycerophosphate (dioctadec-11-enoyl, n-C18:1) | cytosol | 2.7.8.5 | SGL_RS11680 | -
PGPP181: Phosphatidylglycerol phosphate phosphatase (n-C18:1) | H2O + Phosphatidylglycerophosphate (dioctadec-11-enoyl, n-C18:1) → Phosphate + Phosphatidylglycerol (dioctadec-11-enoyl, n-C18:1) | cytosol | 3.1.3.27 | - | -
PAPA181: Phosphatidate phosphatase (n-C18:1) | H2O + 1,2-dioctadec-11-enoyl-sn-glycerol 3-phosphate → Phosphate + 1,2-Diacyl-sn-glycerol (dioctadec-11-enoyl, n-C18:1) | cytosol | - | SGL_RS14980 | -